Aflatoxin biosynthesis in Escherichia coli OR:K5:H- (strain ABU 83972)
Subsystem of Path2Models BMID000000142341, a genome-scale metabolic model of Escherichia coli OR:K5:H- (strain ABU 83972). It holds 1 reaction and 4 genes.
The model assigns no subsystems; reactions are grouped by the KEGG pathway of their KEGG reaction, so a group may be only a fragment of its pathway. Arrows are two-way because the pipeline did not curate directions.

- H(+) + malonyl-CoA(5-) + ADP + phosphate <-> acetyl-CoA(4-) + ATP + bicarbonate in the intracellular. Acetyl-CoA:carbon-dioxide ligase (ADP-forming) (EC 6.4.1.2), encoded by ECABU_c01980 or ECABU_c26490 or ECABU_c36640 or ECABU_c36650.

Genes: ECABU_c01980, ECABU_c26490, ECABU_c36640, ECABU_c36650